pentose phosphate pathway (partial) in an organism or community that the file does not name
Subsystem of Oxford Tomato Core Model (nadinetoepfer/mmon-gcm), a genome-scale metabolic model of an organism or community that the file does not name. It holds 4 reactions.

1. RIBULP3EPIM-RXN:ribulose phosphate 3-epimerase (RIBULP3EPIM_RXN_p), EC 5.1.3.1
   RIBULOSE-5P <=> XYLULOSE-5-PHOSPHATE  (plastid)

2. 1TRANSKETO-RXN:Transketolase (1TRANSKETO_RXN_p), EC 2.2.1.1
   Glyceraldehyde3-phosphate + D-SEDOHEPTULOSE-7-P <=> XYLULOSE-5-PHOSPHATE + RIBOSE_5P  (plastid)

3. 2TRANSKETO-RXN:Transketolase (2TRANSKETO_RXN_p), EC 2.2.1.1
   XYLULOSE-5-PHOSPHATE + ERYTHROSE-4P <=> Glyceraldehyde3-phosphate + FRUCTOSE-6P  (plastid)

4. RIBULP3EPIM-RXN:ribulose phosphate 3-epimerase (RIBULP3EPIM_RXN_c), EC 5.1.3.1
   RIBULOSE-5P <=> XYLULOSE-5-PHOSPHATE  (cytoplasm)